Ubiquinone and other terpenoid-quinone biosynthesis in Escherichia coli str K 12 substr MG1655
Subsystem of AGORA2 Escherichia coli str K 12 substr MG1655, a genome-scale metabolic model of Escherichia coli str K 12 substr MG1655, version 2.01. It holds 23 reactions and 19 genes.

1. oxidoreductase (2OMMBOX), EC 1.14.13.-
   2-Octaprenyl-3-methyl-6-methoxy-1,4-benzoquinone + Nicotinamide adenine dinucleotide phosphate - reduced + O2 => Water + Nicotinamide adenine dinucleotide phosphate + 2-Octaprenyl-3-methyl-5-hydroxy-6-methoxy-1,4-benzoquinone  (cytosol)
   Genes: 511145.12.696_16.peg

2. 3-demethylubiquinone-9 3-o-methyltransferase (DMQMT2), EC 2.1.1.64
   S-Adenosyl-L-methionine + 2-Octaprenyl-3-methyl-5-hydroxy-6-methoxy-1,4-benzoquinone <=> S-Adenosyl-L-homocysteine + Ubiquinone-8  (cytosol)
   Genes: 511145.12.2321_11.peg or 511145.12.2321_11.peg or 511145.12.4443_11.peg or 511145.12.4443_11.peg

3. S-adenosylmethione,2-demthylmenaquinone methyltransferase (menaquinone 7) (AMMQT72)
   S-Adenosyl-L-homocysteine + Menaquinol 7 + Nicotinamide adenine dinucleotide phosphate => 2-Demethylmenaquinone 7 + S-Adenosyl-L-methionine + Nicotinamide adenine dinucleotide phosphate - reduced  (cytosol)

4. 1,4-dihydroxy-2-naphthoate polyprenyltransferase (DHNAOT7), EC 2.5.1.74
   2-Demethylmenaquinone 7 + Carbon dioxide + Nicotinamide adenine dinucleotide - reduced + Diphosphate => 1,4-Dihydroxy-2-naphthoate + all-trans-Heptaprenyl diphosphate + Nicotinamide adenine dinucleotide  (cytosol)

5. 1,4-dihydroxy-2-naphthoate octaprenyltransferase (EC 2.5.1.74) (DHNAOPT)
   1,4-Dihydroxy-2-naphthoate + Phytyl diphosphate <=> Carbon dioxide + Demethylphylloquinone + proton + Diphosphate  (cytosol)
   Genes: 511145.12.peg.4048

6. 2-heptaprenyl-1,4-naphthoquinone methyltransferase (EC 2.1.1.163) (PHYQS), EC 2.1.1.-
   S-Adenosyl-L-methionine + Demethylphylloquinone <=> S-Adenosyl-L-homocysteine + proton + phylloquinone  (cytosol)
   Genes: 511145.12.peg.3949 or 511145.12.peg.3949

7. S-adenosylmethione:2-demthylmenaquinone methyltransferase (menaquinone 8) (AMMQT8r)
   2-Demethylmenaquinone 8 + S-Adenosyl-L-methionine <=> S-Adenosyl-L-homocysteine + proton + Menaquinone 8  (cytosol)
   Genes: 511145.12.3949.peg

8. 1,4-dihydroxy-2-naphthoate octaprenyltransferase (DHNAOT)
   1,4-Dihydroxy-2-naphthoate + all-trans-Octaprenyl diphosphate => 2-Demethylmenaquinone 8 + Carbon dioxide + proton + Diphosphate  (cytosol)
   Genes: 511145.12.4048.peg

9. 1,4-dihydroxy-2-naphthoate octaprenyltransferase (DHNAOT4), EC 2.5.1.74
   1,4-Dihydroxy-2-naphthoate + proton + all-trans-Octaprenyl diphosphate => 2-Demethylmenaquinol 8 + Carbon dioxide + Diphosphate  (cytosol)
   Genes: 511145.12.peg.4048

10. 2-octaprenyl-6-hydroxyphenol methylase (OHPHM), EC 2.1.1.222, 2.1.1.64
   2-Octaprenyl-6-hydroxyphenol + S-Adenosyl-L-methionine => 2-Octaprenyl-6-methoxyphenol + S-Adenosyl-L-homocysteine + proton  (cytosol)
   Genes: 511145.12.2321_11.peg or 511145.12.2321_11.peg or 511145.12.4443_11.peg or 511145.12.4443_11.peg

11. 2-octaprenyl-6-methoxyphenol hydroxylase (2OMPHH), EC 1.14.13.-
   2-Octaprenyl-6-methoxyphenol + O2 => 2-Octaprenyl-6-methoxy-1,4-benzoquinone + Water  (cytosol)
   Genes: 511145.12.3002.peg

12. Chorismate pyruvate lyase (CHRPL), EC 4.1.3.40
   chorismate => 4-hydroxybenzoate + Pyruvate  (cytosol)
   Genes: 511145.12.4156_1.peg

13. Hydroxybenzoate octaprenyltransferase (HBZOPT), EC 2.5.1.39
   4-hydroxybenzoate + all-trans-Octaprenyl diphosphate => 3-Octaprenyl-4-hydroxybenzoate + Diphosphate  (cytosol)
   Genes: 511145.12.4157_4.peg

14. Octaprenyl-hydroxybenzoate decarboxylase (OPHBDC), EC 4.1.1.-
   3-Octaprenyl-4-hydroxybenzoate + proton => 2-Octaprenylphenol + Carbon dioxide  (cytosol)
   Genes: 511145.12.3957_6.peg

15. 2 succinyl 6 hydroxy 2 4 cyclohexadiene 1 carboxylate synthase (2S6HCC), EC 4.2.99.20, 2.2.1.9
   2-Oxoglutarate + proton + Isochorismate <=> 2-Succinyl-6-hydroxy-2,4-cyclohexadiene-1-carboxylate + Carbon dioxide + Pyruvate  (cytosol)

16. O-succinylbenzoate-CoA synthase (SUCBZS), EC 4.2.1.-
   2-Succinyl-6-hydroxy-2,4-cyclohexadiene-1-carboxylate => Water + o-Succinylbenzoate  (cytosol)
   Genes: 511145.12.2354.peg

17. o-succinylbenzoate-CoA ligase (SUCBZL), EC 6.2.1.26
   ATP + Coenzyme A + o-Succinylbenzoate => AMP + Diphosphate + O-Succinylbenzoyl-CoA  (cytosol)
   Genes: 511145.12.2353.peg

18. 1,4-dihydroxy-2-naphthoyl-CoA synthase (DHNAS)
   proton + O-Succinylbenzoyl-CoA => 1,4-Dihydroxy-2-naphthoyl-CoA + Water  (cytosol)

19. 1,4-dihydroxy-2-naphthoyl-CoA hydrolase (NCOAH)
   1,4-Dihydroxy-2-naphthoyl-CoA + Water => Coenzyme A + 1,4-Dihydroxy-2-naphthoate + proton  (cytosol)
   Genes: 511145.12.1757.peg

20. naphthoate synthase (NPHS), EC 4.1.3.36
   O-Succinylbenzoyl-CoA => Coenzyme A + 1,4-Dihydroxy-2-naphthoate  (cytosol)
   Genes: 511145.12.2355.peg

21. isochorismate synthase (ICHORS), EC 5.4.99.6
   chorismate <=> Isochorismate  (cytosol)
   Genes: 511145.12.621.peg or 511145.12.2358.peg

22. 2-succinyl-5-enolpyruvyl-6-hydroxy-3-cyclohexene-1-carboxylic-acid synthase (SEPHCHS), EC 2.2.1.9
   2-Oxoglutarate + proton + Isochorismate => 2-Succinyl-5-enolpyruvyl-6-hydroxy-3-cyclohexene-1-carboxylate + Carbon dioxide  (cytosol)
   Genes: 511145.12.2357.peg

23. 2-succinyl-6-hydroxy-2,4-cyclohexadiene-1-carboxylate synthase (SHCHCS3), EC 4.2.99.20
   2-Succinyl-5-enolpyruvyl-6-hydroxy-3-cyclohexene-1-carboxylate => 2-Succinyl-6-hydroxy-2,4-cyclohexadiene-1-carboxylate + Pyruvate  (cytosol)
   Genes: 511145.12.2356.peg

Genes: 511145.12.696_16.peg, 511145.12.3002.peg, 511145.12.3949.peg, 511145.12.4156_1.peg, 511145.12.peg.4048, 511145.12.4048.peg, 511145.12.2321_11.peg, 511145.12.4443_11.peg, 511145.12.4157_4.peg, 511145.12.621.peg, 511145.12.2358.peg, 511145.12.1757.peg, 511145.12.2355.peg, 511145.12.3957_6.peg, 511145.12.peg.3949, 511145.12.2357.peg, 511145.12.2356.peg, 511145.12.2353.peg, 511145.12.2354.peg